iRno_heart (BonnieDougherty/Cardiotoxicity): Carbohydrate metabolism
Organism: an organism or community that the file does not name
81 reactions and 85 genes.

- ATP + mannose => ADP + mannose-6-phosphate in the cytosol. RCR10024 (EC 2.7.1.1), encoded by 25059 or 25060 or 25058 or 100364027. PMID 16906315, 7061426, 7150652, 8717435.
- mannose-6-phosphate => mannose-1-phosphate in the cytosol. RCR10147 (EC 5.4.2.8), encoded by 300089 or 302915 or 300088. PMID 10593562, 12889654, 15361947.
- ATP + mannose-1-phosphate => ADP + D-mannose-1,6-bisphosphate in the cytosol. RCR10232 (EC 2.7.1.-), encoded by 303755 or 313744 or 298250 or 304885 or 498034. PMID 10085245.
- GDP + mannose-1-phosphate => GDP-mannose + Pi in the cytosol. RCR10455 (EC 2.7.7.22, 2.7.7.13), encoded by 501167 or 100190936 or 363145 or 316003. PMID 13876695.
- GDP-mannose => GDP-4-dehydro-6-deoxy-D-mannose + H2O in the cytosol. RCR10457 (EC 4.2.1.47), encoded by 291095. PMID 9893952.
- GDP-4-dehydro-6-deoxy-D-mannose + H+ + NADH => GDP-L-fucose + NAD+ in the cytosol. RCR10148 (EC 1.1.1.271), encoded by 300036. PMID 10410995, 2428310, 9603974.
- GDP-L-fucose + PPi <=> GTP + L-fucose-1-phosphate in the cytosol. RCR14206 (EC 2.7.7.30), encoded by 295531 or 310935. PMID 5646162, 6251080.
- 6-deoxy-L-galactose + ATP <=> ADP + L-fucose-1-phosphate in the cytosol. RCR14207 (EC 2.7.1.52), encoded by 307848. PMID 12056818, 12413479.
- GDP-4-dehydro-6-deoxy-D-mannose + H+ + NADPH => GDP-L-fucose + NADP+ in the cytosol. RCR11054 (EC 1.1.1.271), encoded by 300036.
- GTP + mannose-1-phosphate => GDP-mannose + PPi in the cytosol. RCR10456 (EC 2.7.7.13), encoded by 501167 or 363145 or 316003. PMID 10025667, 8549746, 9451026.
- H2O + mannose-6-phosphate + PEP => 3-deoxy-D-glycero-D-galacto-2-nonulosonic acid-9-phosphate + Pi in the cytosol. RCR11538, encoded by 298071. PMID 10749855.
- 3-deoxy-D-glycero-D-galacto-2-nonulosonic acid-9-phosphate + H2O => 3-deoxy-D-glycero-D-galacto-2-nonulosonic acid + Pi in the cytosol. RCR11539, no gene assigned.
- fructose-6-phosphate <=> mannose-6-phosphate in the cytosol. RCR14205 (EC 5.3.1.8), encoded by 300741. PMID 10571009, 12231825, 15033941, 2085314, 7702210, 8381960.
- H2O + lactose => galactose + glucose in the compartment l. RCR10278 (EC 3.2.1.108), encoded by 116569.
- ATP + galactose => ADP + alpha-D-galactose-1-phosphate in the cytosol. RCR10453 (EC 2.7.1.6), encoded by 287835 or 296117.
- alpha-D-galactose-1-phosphate + UTP => PPi + UDP-galactose in the cytosol. RCR11050 (EC 2.7.7.12), encoded by 298003.
- UDP-galactose <=> UDP-glucose in the cytosol. RCR14194 (EC 5.1.3.2), encoded by 114860. PMID 191453, 845161, 11117433.
- glucose-1-phosphate + UDP-galactose <=> alpha-D-galactose-1-phosphate + UDP-glucose in the cytosol. RCR14195 (EC 2.7.7.12), encoded by 298003. PMID 12923184.
- galactose-1-phosphate + UDP-glucose => glucose-1-phosphate + UDP-galactose in the cytosol. RCR14196 (EC 2.7.7.12), encoded by 298003. PMID 10993714.
- dTTP + glucose-1-phosphate => dTDP-glucose + PPi in the cytosol. RCR10138, no gene assigned.
- dTDP-galactose <=> dTDP-glucose in the cytosol. RCR10560 (EC 5.1.3.2), encoded by 114860.
- dTDP-glucose => 4,6-dideoxy-4-oxo-dTDP-D-glucose + H2O in the cytosol. RCR11535 (EC 4.2.1.46), encoded by 306164. PMID 12477932.
- 4,6-dideoxy-4-oxo-dTDP-D-glucose => dTDP-4-dehydro-6-deoxy-L-mannose in the cytosol. RCR11544, no gene assigned. PMID 9893952.
- dTDP-4-dehydro-6-deoxy-L-mannose + H+ + NADPH => dTDP-6-deoxy-L-mannose + NADP+ in the cytosol. RCR14437, no gene assigned. PMID 9893952.
- glucose-1-phosphate + UTP => PPi + UDP-glucose in the cytosol. RCR14193 (EC 2.7.7.9), encoded by 289827. PMID 223665, 4433565, 4436332, 6318818, 6320876, 8612650.
- ATP + galactose => ADP + galactose-1-phosphate in the cytosol. RCR10454 (EC 2.7.1.6), encoded by 287835 or 296117 or 296118. PMID 8908517.
- glucose + UDP-galactose => lactose + UDP in the Golgi apparatus. RCR11047 (EC 2.4.1.22), encoded by 24528 or 24390 or 313536.
- ATP + D-tagatose => ADP + D-tagatose-6-phosphate in the cytosol. RCR11048 (EC 2.7.1.3), encoded by 25659.
- CDP + tagatose-1,6-bisphosphate <=> CTP + D-tagatose-6-phosphate in the cytosol. RCR11046 (EC 2.7.1.11), encoded by 60416 or 25741 or 65152. PMID 131802, 1810251, 193556, 2987258, 6091737.
- CTP + Neu5Ac => CMP-Neu5Ac + PPi in the cytosol. RCR11542 (EC 2.7.7.43), encoded by 312826. PMID 9689047.
- CMP-Neu5Ac + 2 ferrocytochrome B5 + 2 H+ + O2 => CMP-Neu5Gc + 2 ferricytochrome B5 + H2O in the cytosol. RCR90005, encoded by 361245. PMID 19890979, 22692205, 11786991.
- CMP-Neu5Gc + H2O + NAD+ => CMP-Neu5Ac + H+ + NADH + O2 in the cytosol. RCR10559 (EC 1.14.18.2), encoded by 361245. PMID 11211935, 2249689, 8112313, 19890979, 22692205, 11786991.
- CMP-Neu5Gc + H2O + NADP+ => CMP-Neu5Ac + H+ + NADPH + O2 in the cytosol. RCR11533 (EC 1.14.18.2), encoded by 361245. PMID 10052592, 1964451, 2249689, 9675135.
- CMP-Neu5Gc + PPi <=> CTP + Neu5Gc in the cytosol. RCR14432 (EC 2.7.7.43), encoded by 312826. PMID 1577759, 422125, 4288894, 4803836, 9689047.
- D-tagatose-6-phosphate + ITP <=> IDP + tagatose-1,6-bisphosphate in the cytosol. RCR14197 (EC 2.7.1.11), encoded by 60416 or 25741 or 65152. PMID 131802, 1810251.
- D-tagatose-6-phosphate <=> DHAP + glyceraldehyde in the cytosol. RCR14198 (EC 4.1.2.13), encoded by 24189 or 24191 or 24190 or 299052.
- DHAP + glyceraldehyde => fructose-1-phosphate in the cytosol. RCR14204 (EC 4.1.2.13), encoded by 24189 or 24191 or 24190 or 299052. PMID 5114731, 5655259, 6054986.
- ATP + glyceraldehyde => ADP + GAP in the cytosol. RCR11051 (EC 2.7.1.28), no gene assigned. PMID 12125098.
- galactose + H+ + NADPH <=> galactitol + NADP+ in the cytosol. RCR11049 (EC 1.1.1.21), encoded by 24192 or 296972 or 286921. PMID 12704219.
- 6-deoxy-L-galactose => L-fuculose in the cytosol. RCR11053 (EC 5.3.1.25), no gene assigned. PMID 457669, 5050937.
- chitobiose + H2O => 2 N-acetylglucosamine in the compartment l. RCR11526 (EC 3.2.1.52), encoded by 294673 or 300757 or 100216475. PMID 10481922, 2423070, 6219664, 758959.
- UDP-glucuronate => CO2 + UDP-xylose in the endoplasmic reticulum. RCR11527 (EC 4.1.1.35), encoded by 246232. PMID 11877387.
- ATP + glucosamine => ADP + glucosamine-6-phosphate in the cytosol. RCR11529 (EC 2.7.1.1), encoded by 24385 or 25059 or 25060 or 25058 or 100364027. PMID 16906315, 7061426, 7150652, 8717435.
- glucosamine-6-phosphate + H2O => fructose-6-phosphate + NH3 in the cytosol. RCR14425 (EC 3.5.99.6), encoded by 289608 or 683570. PMID 10481053, 12965206, 14484386, 7577655.
- ATP + fructose-6-phosphate => ADP + fructose-2,6-bisphosphate in the cytosol. RCR14199 (EC 2.7.1.105), encoded by 24638 or 117276 or 24640 or 54283. PMID 7506254, 7688733.
- fructose-2,6-bisphosphate + H2O => fructose-6-phosphate + Pi in the cytosol. RCR14208 (EC 3.1.3.46, 3.1.3.11), encoded by 24638 or 117276 or 24640 or 54283 or 303469 or 502894 or 297610. PMID 11245921, 12379646, 15170386, 15581487, 16316985, 2837207.
- fructose-6-phosphate + glutamine => glucosamine-6-phosphate + glutamate in the cytosol. RCR14426 (EC 2.6.1.16), encoded by 297417 or 360518. PMID 10806197, 1247594.
- acetyl-CoA + glucosamine-6-phosphate => CoA + N-acetylglucosamine-6-phosphate in the cytosol. RCR14433 (EC 2.3.1.4), encoded by 498486. PMID 10777580, 13428743, 2390284.
- H2O + N-acetylglucosamine-6-phosphate => acetate + glucosamine-6-phosphate in the cytosol. RCR14434 (EC 3.5.1.25), encoded by 302972.
- N-acetylglucosamine-6-phosphate => N-acetylglucosamine-1-phosphate in the cytosol. RCR14435 (EC 5.4.2.3), encoded by 363109. PMID 11004509, 1149741.
- N-acetylglucosamine-1-phosphate + UTP => PPi + UDP-N-acetylglucosamine in the cytosol. RCR11528 (EC 2.7.7.23), encoded by 498272 or 296560. PMID 6303311.
- UDP-N-acetyl-D-galactosamine <=> UDP-N-acetylglucosamine in the cytosol. RCR10021 (EC 5.1.3.7), encoded by 114860. PMID 11841944, 2820646, 656081.
- H2O + UDP-N-acetylglucosamine => N-acetyl-D-mannosamine + UDP in the cytosol. RCR11531 (EC 5.1.3.14), encoded by 114711. PMID 10431835, 15748884, 3740419, 4337336, 5063602, 5417402, 9305887, 9305888.
- N-acetyl-D-mannosamine <=> N-acetylglucosamine in the cytosol. RCR11532 (EC 5.1.3.8), encoded by 81759. PMID 10502668, 11098137, 3977862, 3995085, 6303311, 9990133, 12499362.
- ATP + N-acetylglucosamine => ADP + N-acetylglucosamine-6-phosphate in the cytosol. RCR14427 (EC 2.7.1.59), encoded by 297393. PMID 10824116, 9523722.
- N-acetyl-D-mannosamine + pyruvate <=> Neu5Ac in the cytosol. RCR11540, encoded by 304860.
- H+ + Neu5Ac + NADH + O2 => H2O + NAD+ + Neu5Gc in the cytosol. RCR14431 (EC 1.14.18.2), encoded by 361245. PMID 11522391, 12192086, 19890979, 22692205, 11786991.
- 2 ferrocytochrome B5 + 2 H+ + Neu5Ac + O2 => 2 ferricytochrome B5 + H2O + Neu5Gc in the cytosol. RCR90004, encoded by 361245. PMID 19890979, 22692205, 11786991.
- ATP + N-acetyl-D-mannosamine => ADP + N-acetylmannosamine-6-phosphate in the cytosol. RCR14428 (EC 2.7.1.60), encoded by 114711. PMID 10431835, 6303311.
- H2O + N-acetylmannosamine-6-phosphate + PEP => N-acetylneuraminate-9-phosphate + Pi in the cytosol. RCR14429 (EC 2.5.1.56, 2.5.1.57), encoded by 298071. PMID 10749855, 11886839, 3977862, 6093772.
- H2O + N-acetylneuraminate-9-phosphate => Neu5Ac + Pi in the cytosol. RCR14430 (EC 3.1.3.29), encoded by 311530. PMID 16237198, 6093772, 6651781.
- H2O + UDP-N-acetylglucosamine => N-acetyl-D-mannosamine + UDP in the endoplasmic reticulum. RCR11530 (EC 5.1.3.14), encoded by 114711. PMID 10431835, 15748884, 3740419, 4337336, 5063602, 5417402, 9305887, 9305888.
- CMP-Neu5Ac + PPi <=> CTP + Neu5Ac in the nucleus. RCR11534 (EC 2.7.7.43), encoded by 312826. PMID 6084482, 9689047.
- ATP + N-acetylgalactosamine => ADP + N-acetylgalactosamine-1-phosphate in the cytosol. RCR11536, no gene assigned.
- N-acetylgalactosamine-1-phosphate + UTP => PPi + UDP-N-acetyl-D-galactosamine in the cytosol. RCR11537, no gene assigned.
- chitin-component + H2O => N-acetylglucosamine in the cytosol. RCR11541 (EC 3.2.1.14), encoded by 89824 or 113901 or 289032 or 690606. PMID 11085997.
- UDP-glucuronate => CO2 + UDP-xylose in the Golgi apparatus. RCR11543 (EC 4.1.1.35), encoded by 246232.
- D-glucitol + NAD+ <=> fructose + H+ + NADH in the cytosol. RCR14200 (EC 1.1.1.14), encoded by 24788.
- ATP + fructose => ADP + fructose-3-phosphate in the cytosol. RCR10279 (EC 2.7.1.-), encoded by 303755 or 313744 or 298250 or 304885 or 498034.
- ATP + fructose => ADP + fructose-1-phosphate in the cytosol. RCR11052 (EC 2.7.1.3), encoded by 25659. PMID 2996495, 7833921.
- ATP + fructose => ADP + fructose-6-phosphate in the cytosol. RCR14203 (EC 2.7.1.1), encoded by 25059 or 25060 or 25058 or 100364027. PMID 16906315, 7061426, 7150652, 8717435.
- D-glucitol + NADP+ <=> glucose + H+ + NADPH in the cytosol. RCR14201 (EC 1.1.1.21), encoded by 24192 or 296972 or 286921.
- ATP + D-glucitol => ADP + sorbitol-3-phosphate in the cytosol. RCR14202 (EC 2.7.1.-), encoded by 303755 or 313744 or 298250 or 304885 or 498034. PMID 2211634.
- ITP + N-acetylgalactosamine => IDP + N-acetylgalactosamine-1-phosphate in the cytosol. RCR14436, no gene assigned.
- H2O + sucrose => fructose + glucose in the compartment s. RCR30256 (EC 3.2.1.10, 3.2.1.20, 3.2.1.48), encoded by 497756 or 367562 or 24382 or 312272. PMID 12055199.
- 3-keto-beta-D-galactose + glucose <=> 3-ketolactose + H2O in the compartment s. RCR30499 (EC 3.2.1.23), encoded by 316033 and 116569 and 301525 and 102555172. PMID 3109378.
- lactose + NAD+ <=> 3-ketolactose + H+ + NADH in the compartment s. RCR30498 (EC 1.1.99.13), no gene assigned.
- galactosylglycerol + H2O => galactose + glycerol in the compartment s. RCR30257 (EC 3.2.1.22, 3.2.1.23), encoded by 316033 and 116569 and 301525 and 102555172. PMID 3569296.
- 2 chitin-component + H2O => chitobiose in the compartment s. RCR30265, no gene assigned. PMID 17267599.
- chitin-component + H2O => N-acetylglucosamine in the compartment s. RCR30266 (EC 3.2.1.14), encoded by 113901. PMID 11085997.
- H2O + lactose => galactose + glucose in the compartment s. RCR30497 (EC 3.2.1.23, 3.2.1.108), encoded by 316033 and 116569 and 301525 and 102555172. PMID 6786877.

Genes: 114860, 25059, 25060, 25058, 100364027, 300089, 302915, 300088, 300036, 303755, 313744, 298250, 304885, 498034, 116569, 287835, 296117, 296118, 501167, 100190936, 363145, 316003, 291095, 361245, 60416, 25741, 65152, 24528, 24390, 313536, 25659, 24192, 296972, 286921, 298003, 294673, 300757, 100216475, 246232, 498272, 296560, 24385, 114711, 81759, 312826, 306164, 298071, 304860, 89824, 113901, 289032, 690606, 289827, 24189, 24191, 24190, 299052, 24638, 117276, 24640, 54283, 24788, 300741, 295531, 310935, 307848, 303469, 502894, 297610, 289608, 683570, 297417, 360518, 297393, 311530, 498486, 302972, 363109, 497756, 367562, 24382, 312272, 316033, 301525, 102555172